ABC transporters - Chryseobacterium sp.
KEGG pathway chra02010
Organism: Chryseobacterium sp. (Prokaryotes > Bacteria > Bacteroidota > Chryseobacterium)
Derived from the reference map by orthology, which does not show that the pathway is active here.
Only part of this genome's gene assignments is listed here.
Class: Environmental Information Processing > Membrane transport

The ATP-binding cassette (ABC) transporters form one of the largest known protein families, and are widespread in bacteria, archaea, and eukaryotes. They couple ATP hydrolysis to active transport of a wide variety of substrates such as ions, sugars, lipids, sterols, peptides, proteins, and drugs. The structure of a prokaryotic ABC transporter usually consists of three components; typically two integral membrane proteins each having six transmembrane segments, two peripheral proteins that bind and hydrolyze ATP, and a periplasmic (or lipoprotein) substrate-binding protein. Many of the genes for the three components form operons as in fact observed in many bacterial and archaeal genomes. On the other hand, in a typical eukaryotic ABC transporter, the membrane spanning protein and the ATP-binding protein are fused, forming a multi-domain protein with the membrane-spanning domain (MSD) and the nucleotide-binding domain (NBD).

Interactions and regulation (reference wiring, genes placed by orthology)
- Key: -> activation, -| inhibition, => induced expression, =| repressed expression, --- binding, -+- dissociation, ..> indirect effect, -/- lost interaction, ... state change.
- Lipopolysaccharide is linked to the complex of lptB + F7R58_00545 [lptG] (relation type not given)
- Phospholipid is linked to F7R58_00775 [mlaE] (relation type not given)

Genes
- F7R58_00775: ABC transporter permease [K02066]
- lptB (F7R58_04335): LPS export ABC transporter ATP-binding protein [K06861; EC 7.5.2.5]
- F7R58_00590: ATP-binding cassette domain-containing protein [K11085; EC 7.5.2.6]
- F7R58_00545: YjgP/YjgQ family permease [K11720]
- F7R58_03465: ABC transporter permease subunit [K19341]
